Pathway: Valine, leucine and isoleucine biosynthesis - Aliarcobacter butzleri 7h1h
KEGG pathway abl00290
Organism: Aliarcobacter butzleri 7h1h (Prokaryotes > Bacteria > Campylobacterota > Aliarcobacter)
Genes are placed on KEGG's reference pathway by orthology. The organism may not use every step.
Class: Metabolism > Amino acid metabolism

Valine/isoleucine biosynthesis, pyruvate => valine / 2-oxobutanoate => isoleucine (module M00019, complete in this genome)
1) Pyruvate => (S)-2-Acetolactate. (S)-2-Acetolactate + CO2 <=> 2 Pyruvate (R00226, EC 2.2.1.6). Catalysed by acetolactate synthase I/II/III large subunit: ilvI (A7H1H_1147), alsS (A7H1H_2080); acetolactate synthase I/III small subunit: ilvH (A7H1H_1148).
2) (S)-2-Acetolactate <=> 3-Hydroxy-3-methyl-2-oxobutanoic acid (R05071, EC 1.1.1.86). Catalysed by ketol-acid reductoisomerase: ilvC (A7H1H_0239).
3) 3-Hydroxy-3-methyl-2-oxobutanoic acid <=> (R)-2,3-Dihydroxy-3-methylbutanoate. (R)-2,3-Dihydroxy-3-methylbutanoate + NADP+ <=> 3-Hydroxy-3-methyl-2-oxobutanoic acid + NADPH + H+ (R04440, EC 1.1.1.86). Catalysed by ketol-acid reductoisomerase: ilvC.
  Alternative to steps 2-3: (S)-2-Acetolactate => (R)-2,3-Dihydroxy-3-methylbutanoate. (R)-2,3-Dihydroxy-3-methylbutanoate + NADP+ <=> (S)-2-Acetolactate + NADPH + H+ (R04439, EC 1.1.1.86). Catalysed by ketol-acid reductoisomerase: ilvC.
4) (R)-2,3-Dihydroxy-3-methylbutanoate => 3-Methyl-2-oxobutanoic acid. (R)-2,3-Dihydroxy-3-methylbutanoate <=> 3-Methyl-2-oxobutanoic acid + H2O (R04441, EC 4.2.1.9). Catalysed by dihydroxy-acid dehydratase: ilvD (A7H1H_2039).
5) 3-Methyl-2-oxobutanoic acid => L-Valine. L-Valine + 2-Oxoglutarate <=> 3-Methyl-2-oxobutanoic acid + L-Glutamate (R01214, EC 2.6.1.42). Catalysed by branched-chain amino acid aminotransferase: ilvE (A7H1H_0115).
6) New starting compound: 2-Oxobutanoate => (S)-2-Aceto-2-hydroxybutanoate. Pyruvate + 2-Oxobutanoate <=> (S)-2-Aceto-2-hydroxybutanoate + CO2 (R08648, EC 2.2.1.6). Catalysed by acetolactate synthase I/II/III large subunit: ilvI, alsS; acetolactate synthase I/III small subunit: ilvH.
7) (S)-2-Aceto-2-hydroxybutanoate <=> (R)-3-Hydroxy-3-methyl-2-oxopentanoate (R05069, EC 1.1.1.86). Catalysed by ketol-acid reductoisomerase: ilvC.
8) (R)-3-Hydroxy-3-methyl-2-oxopentanoate <=> (R)-2,3-Dihydroxy-3-methylpentanoate. (R)-2,3-Dihydroxy-3-methylpentanoate + NADP+ <=> (R)-3-Hydroxy-3-methyl-2-oxopentanoate + NADPH + H+ (R05068, EC 1.1.1.86). Catalysed by ketol-acid reductoisomerase: ilvC.
9) (R)-2,3-Dihydroxy-3-methylpentanoate => (S)-3-Methyl-2-oxopentanoic acid. (R)-2,3-Dihydroxy-3-methylpentanoate <=> (S)-3-Methyl-2-oxopentanoic acid + H2O (R05070, EC 4.2.1.9). Catalysed by dihydroxy-acid dehydratase: ilvD.
10) (S)-3-Methyl-2-oxopentanoic acid => L-Isoleucine. L-Isoleucine + 2-Oxoglutarate <=> (S)-3-Methyl-2-oxopentanoic acid + L-Glutamate (R02199, EC 2.6.1.42). Catalysed by branched-chain amino acid aminotransferase: ilvE.

Leucine biosynthesis, 2-oxoisovalerate => 2-oxoisocaproate (module M00432, complete in this genome)
1) 3-Methyl-2-oxobutanoic acid + Acetyl-CoA => alpha-Isopropylmalate. alpha-Isopropylmalate + CoA <=> Acetyl-CoA + 3-Methyl-2-oxobutanoic acid + H2O (R01213, EC 2.3.3.13). Catalysed by 2-isopropylmalate synthase: leuA (A7H1H_0458), leuA2 (A7H1H_1577).
2) alpha-Isopropylmalate <=> (2R,3S)-3-Isopropylmalate. alpha-Isopropylmalate <=> 2-Isopropylmaleate + H2O (R03968, EC 4.2.1.33). Catalysed by 3-isopropylmalate/(R)-2-methylmalate dehydratase large subunit: leuC (A7H1H_0080); 3-isopropylmalate/(R)-2-methylmalate dehydratase small subunit: leuD (A7H1H_1020). Then: (2R,3S)-3-Isopropylmalate <=> 2-Isopropylmaleate + H2O (R04001, EC 4.2.1.33). Catalysed by 3-isopropylmalate/(R)-2-methylmalate dehydratase large subunit: leuC; 3-isopropylmalate/(R)-2-methylmalate dehydratase small subunit: leuD.
3) (2R,3S)-3-Isopropylmalate => 4-Methyl-2-oxopentanoate. (2R,3S)-3-Isopropylmalate + NAD+ <=> (2S)-2-Isopropyl-3-oxosuccinate + NADH + H+ (R04426, EC 1.1.1.85). Catalysed by 3-isopropylmalate dehydrogenase: leuB (A7H1H_1021). Then: 4-Methyl-2-oxopentanoate + CO2 <=> (2S)-2-Isopropyl-3-oxosuccinate (R01652). Non-enzymatic.

Isoleucine biosynthesis, pyruvate => 2-oxobutanoate (module M00535, partly present)
1) Pyruvate => (R)-2-Methylmalate. Reaction R07399. No gene is listed for this step.
2) (R)-2-Methylmalate => 2-Methylmaleate. (R)-2-Methylmalate <=> 2-Methylmaleate + H2O (R03896, EC 4.2.1.35). Catalysed by 3-isopropylmalate/(R)-2-methylmalate dehydratase large subunit: leuC; 3-isopropylmalate/(R)-2-methylmalate dehydratase small subunit: leuD.
3) 2-Methylmaleate => D-erythro-3-Methylmalate. 2-Methylmaleate + H2O <=> D-erythro-3-Methylmalate (R03898, EC 4.2.1.35). Catalysed by 3-isopropylmalate/(R)-2-methylmalate dehydratase large subunit: leuC; 3-isopropylmalate/(R)-2-methylmalate dehydratase small subunit: leuD.
4) D-erythro-3-Methylmalate => 2-Oxobutanoate. 2-Oxobutanoate + CO2 + NADH + H+ <=> D-erythro-3-Methylmalate + NAD+ (R00994, EC 1.1.1.85). Catalysed by 3-isopropylmalate dehydrogenase: leuB.

Further reactions
  L-Threonine => 2-Oxobutanoate. L-Threonine <=> 2-Oxobutanoate + Ammonia (R00996, EC 4.3.1.19). Catalysed by threonine dehydratase: ilvA (A7H1H_1965).
  L-Leucine <=> 4-Methyl-2-oxopentanoate. L-Leucine + 2-Oxoglutarate <=> 4-Methyl-2-oxopentanoate + L-Glutamate (R01090, EC 2.6.1.42). Catalysed by branched-chain amino acid aminotransferase: ilvE.

Modules complete in this genome
  Valine/isoleucine biosynthesis, pyruvate => valine / 2-oxobutanoate => isoleucine (M00019)
  Isoleucine biosynthesis, threonine => 2-oxobutanoate => isoleucine (M00570)
  Leucine biosynthesis, 2-oxoisovalerate => 2-oxoisocaproate (M00432)
